One subsystem of 1080 (emmaatlls/git_repository_emma), a genome-scale metabolic model of an organism or community that the file does not name: 17 reactions and 9 genes.
The model file names no subsystems; reactions are grouped by the subsystem or pathway that their identifiers have in BiGG, VMH, KEGG or MetaCyc, so a group may be only a fragment of its pathway.

1. Betaine-aldehyde dehydrogenase, EC 1.2.1.8
   Betaine aldehyde + H2O + Nicotinamide adenine dinucleotide phosphate => Glycine betaine + 2 H+ + Nicotinamide adenine dinucleotide phosphate - reduced  (cytosol)
   Genes: NOCFIE_03037

2. Glycine betaine demethylase
   Glycine betaine + H2O + O2 => N,N-Dimethylglycine + Formaldehyde + Hydrogen peroxide  (cytosol)

3. Dimethylglycine dehydrogenase
   N,N-Dimethylglycine + H2O + Nicotinamide adenine dinucleotide <=> Formaldehyde + H+ + Nicotinamide adenine dinucleotide - reduced + Sarcosine  (cytosol)
   Genes: NOCFIE_01587

4. Sarcosine oxidase  tetrahydrofolate dependent
   O2 + Sarcosine + 5,6,7,8-Tetrahydrofolate => Glycine + Hydrogen peroxide + 5,10-Methylenetetrahydrofolate  (cytosol)
   Genes: NOCFIE_00853

5. CHOLINE-SULFATASE-RXN, EC 3.1.6.6
   Choline sulfate + H2O => Choline + H+ + Sulfate  (cytosol)
   Genes: NOCFIE_02584

6. Creatinase
   Creatine cytosol + H2O => Sarcosine + Urea  (cytosol)
   Genes: NOCFIE_02807

7. Gamma glutamyl delta amino valeric acid hydrolase
   Gamma glutamyl gamma delta Aminovalerate acid + H2O => 5-Aminopentanoate + L-Glutamate  (cytosol)
   Genes: NOCFIE_02136 or NOCFIE_02904

8. Gamma glutamyl cadaverine synthase
   1,5-Diaminopentane + ATP + L-Glutamate => ADP + Gamma glutamyl cadaverine synthase + H+ + Phosphate  (cytosol)
   Genes: NOCFIE_02135

9. Gamma glutamyl cadaverine oxidase
   Gamma glutamyl cadaverine synthase + H2O + O2 => Gamma glutamyl delta Aminopentanal + Hydrogen peroxide + Ammonium  (cytosol)
   Genes: NOCFIE_02134

10. Gamma glutamyl delta aminovalerate dehydrogenase
   Gamma glutamyl delta Aminopentanal + H2O + Nicotinamide adenine dinucleotide <=> Gamma glutamyl gamma delta Aminovalerate acid + 2 H+ + Nicotinamide adenine dinucleotide - reduced  (cytosol)
   Genes: NOCFIE_03037

11. Gamma glutamyl diaminopropane synthase
   1 3 Diaminopropane + ATP + L-Glutamate => ADP + Gamma glutamyl diaminopropane + H+ + Phosphate  (cytosol)
   Genes: NOCFIE_02135

12. Gamma glutamyl diaminopropane oxidase
   Gamma glutamyl diaminopropane + H2O + O2 => Gamma glutamyl beta Aminopropion aldehyde + Hydrogen peroxide + Ammonium  (cytosol)

13. Gamma glutamyl beta aminopropionate dehydrogenase
   Gamma glutamyl beta Aminopropion aldehyde + H2O + Nicotinamide adenine dinucleotide <=> Gamma glutamyl gamma beta Aminopropionate + 2 H+ + Nicotinamide adenine dinucleotide - reduced  (cytosol)
   Genes: NOCFIE_03037

14. Gamma glutamyl beta aminopropionic acid hydrolase
   Gamma glutamyl gamma beta Aminopropionate + H2O => Beta-Alanine + L-Glutamate  (cytosol)
   Genes: NOCFIE_02136 or NOCFIE_02904

15. Gamma glutamyl spermidine synthase
   ATP + L-Glutamate + Spermidine => ADP + Gamma glutamyl spermidine + H+ + Phosphate  (cytosol)

16. Gamma glutamyl spermidine oxidase
   Gamma glutamyl spermidine + H2O + O2 => 1 3 Diaminopropane + Gamma-glutamyl-gamma-butyraldehyde + Hydrogen peroxide  (cytosol)
   Genes: NOCFIE_02134

17. Gamma glutamyl gamma aminobutyric acid dehydrogenase
   Gamma-glutamyl-gamma-butyraldehyde + H2O + Nicotinamide adenine dinucleotide <=> Gamma-glutamyl-gamma aminobutyric acid + 2 H+ + Nicotinamide adenine dinucleotide - reduced  (cytosol)
   Genes: NOCFIE_03037

Genes: NOCFIE_03037, NOCFIE_02584, NOCFIE_02807, NOCFIE_01587, NOCFIE_02136, NOCFIE_02904, NOCFIE_02134, NOCFIE_02135, NOCFIE_00853

Subsystem: Alternate Carbon and Nitrogen source, Amines and Polyamines Metabolism